Rab11 family-interacting protein 2 (gene RAB11FIP2, UniProt Q7L804, HMDBP08540, locus 10q26.11); also called NRip11, Rab11-FIP2 (part 7 of 11)

Organism: Homo sapiens

Associated metabolites:
PA(20:4(8Z,11Z,14Z,17Z)/20:3(5Z,11Z,14Z)-O(8,9)); PA(20:4(8Z,11Z,14Z,17Z)/20:3(5Z,8Z,11Z)); PA(20:4(8Z,11Z,14Z,17Z)/20:3(5Z,8Z,11Z)-O(14R,15S)); PA(20:4(8Z,11Z,14Z,17Z)/20:3(5Z,8Z,14Z)-O(11S,12R)); PA(20:4(8Z,11Z,14Z,17Z)/20:3(6,8,11)-OH(5)); PA(20:4(8Z,11Z,14Z,17Z)/20:3(8Z,11Z,14Z)); PA(20:4(8Z,11Z,14Z,17Z)/20:3(8Z,11Z,14Z)-2OH(5,6)); PA(20:4(8Z,11Z,14Z,17Z)/20:3(8Z,11Z,14Z)-O(5,6)); PA(20:4(8Z,11Z,14Z,17Z)/20:4(5E,8Z,12Z,14Z)-OH(11R)); PA(20:4(8Z,11Z,14Z,17Z)/20:4(5Z,7E,11Z,14Z)-OH(9)); PA(20:4(8Z,11Z,14Z,17Z)/20:4(5Z,8Z,10E,14Z)-OH(12S)); PA(20:4(8Z,11Z,14Z,17Z)/20:4(5Z,8Z,11Z,13E)+=O(15)); PA(20:4(8Z,11Z,14Z,17Z)/20:4(5Z,8Z,11Z,13E)-OH(15S)); PA(20:4(8Z,11Z,14Z,17Z)/20:4(5Z,8Z,11Z,14Z)); PA(20:4(8Z,11Z,14Z,17Z)/20:4(5Z,8Z,11Z,14Z)-OH(16R)); PA(20:4(8Z,11Z,14Z,17Z)/20:4(5Z,8Z,11Z,14Z)-OH(17)); PA(20:4(8Z,11Z,14Z,17Z)/20:4(5Z,8Z,11Z,14Z)-OH(18R)); PA(20:4(8Z,11Z,14Z,17Z)/20:4(5Z,8Z,11Z,14Z)-OH(19S)); PA(20:4(8Z,11Z,14Z,17Z)/20:4(5Z,8Z,11Z,14Z)-OH(20)); PA(20:4(8Z,11Z,14Z,17Z)/20:4(6E,8Z,11Z,13E)-2OH(5S,15S)); PA(20:4(8Z,11Z,14Z,17Z)/20:4(6E,8Z,11Z,14Z)+=O(5)); PA(20:4(8Z,11Z,14Z,17Z)/20:4(6E,8Z,11Z,14Z)-OH(5S)); PA(20:4(8Z,11Z,14Z,17Z)/20:4(6Z,8E,10E,14Z)-2OH(5S,12R)); PA(20:4(8Z,11Z,14Z,17Z)/20:4(7E,9E,11Z,13E)-3OH(5S,6R,15S)); PA(20:4(8Z,11Z,14Z,17Z)/20:4(8Z,11Z,14Z,17Z)); PA(20:4(8Z,11Z,14Z,17Z)/20:4(8Z,11Z,14Z,17Z)-2OH(5S,6R)); PA(20:4(8Z,11Z,14Z,17Z)/20:5(5Z,8Z,10E,14Z,17Z)-OH(12)); PA(20:4(8Z,11Z,14Z,17Z)/20:5(5Z,8Z,11Z,14Z,16E)-OH(18)); PA(20:4(8Z,11Z,14Z,17Z)/20:5(5Z,8Z,11Z,14Z,16E)-OH(18R)); PA(20:4(8Z,11Z,14Z,17Z)/20:5(5Z,8Z,11Z,14Z,17Z)); PA(20:4(8Z,11Z,14Z,17Z)/20:5(6E,8Z,11Z,14Z,17Z)-OH(5)); PA(20:4(8Z,11Z,14Z,17Z)/20:5(7Z,9Z,11E,13E,17Z)-3OH(5,6,15)); PA(20:4(8Z,11Z,14Z,17Z)/22:0); PA(20:4(8Z,11Z,14Z,17Z)/22:1(13Z)); PA(20:4(8Z,11Z,14Z,17Z)/22:2(13Z,16Z)); PA(20:4(8Z,11Z,14Z,17Z)/22:4(7Z,10Z,13Z,16Z)); PA(20:4(8Z,11Z,14Z,17Z)/22:5(4Z,7Z,10Z,13Z,16Z)); PA(20:4(8Z,11Z,14Z,17Z)/22:5(4Z,7Z,10Z,13Z,19Z)-O(16,17)); PA(20:4(8Z,11Z,14Z,17Z)/22:5(7Z,10Z,13Z,16Z,19Z)); PA(20:4(8Z,11Z,14Z,17Z)/22:6(4Z,7Z,10Z,12E,16Z,19Z)-OH(14)); PA(20:4(8Z,11Z,14Z,17Z)/22:6(4Z,7Z,10Z,13E,15E,19Z)-OH(17)); PA(20:4(8Z,11Z,14Z,17Z)/22:6(4Z,7Z,10Z,13Z,16Z,19Z)); PA(20:4(8Z,11Z,14Z,17Z)/22:6(4Z,7Z,11E,13Z,15E,19Z)-2OH(10S,17)); PA(20:4(8Z,11Z,14Z,17Z)/22:6(4Z,8Z,10Z,13Z,16Z,19Z)-OH(7)); PA(20:4(8Z,11Z,14Z,17Z)/22:6(5Z,7Z,10Z,13Z,16Z,19Z)-OH(4)); PA(20:4(8Z,11Z,14Z,17Z)/22:6(5Z,8E,10Z,13Z,15E,19Z)-2OH(7S, 17S)); PA(20:4(8Z,11Z,14Z,17Z)/24:0); PA(20:4(8Z,11Z,14Z,17Z)/24:1(15Z)); PA(20:4(8Z,11Z,14Z,17Z)/5-iso PGF2VI); PA(20:4(8Z,11Z,14Z,17Z)/6 keto-PGF1alpha); PA(20:4(8Z,11Z,14Z,17Z)/LTE4); PA(20:4(8Z,11Z,14Z,17Z)/PGD1); PA(20:4(8Z,11Z,14Z,17Z)/PGD2); PA(20:4(8Z,11Z,14Z,17Z)/PGE1); PA(20:4(8Z,11Z,14Z,17Z)/PGE2); PA(20:4(8Z,11Z,14Z,17Z)/PGF1alpha); PA(20:4(8Z,11Z,14Z,17Z)/PGF2alpha); PA(20:4(8Z,11Z,14Z,17Z)/PGJ2); PA(20:4(8Z,11Z,14Z,17Z)/TXB2); PA(20:5(5Z,8Z,10E,14Z,17Z)-OH(12)/10:0); PA(20:5(5Z,8Z,10E,14Z,17Z)-OH(12)/12:0); PA(20:5(5Z,8Z,10E,14Z,17Z)-OH(12)/13:0); PA(20:5(5Z,8Z,10E,14Z,17Z)-OH(12)/14:0); PA(20:5(5Z,8Z,10E,14Z,17Z)-OH(12)/14:1(9Z)); PA(20:5(5Z,8Z,10E,14Z,17Z)-OH(12)/15:0); PA(20:5(5Z,8Z,10E,14Z,17Z)-OH(12)/16:0); PA(20:5(5Z,8Z,10E,14Z,17Z)-OH(12)/16:1(9Z)); PA(20:5(5Z,8Z,10E,14Z,17Z)-OH(12)/17:0); PA(20:5(5Z,8Z,10E,14Z,17Z)-OH(12)/18:0); PA(20:5(5Z,8Z,10E,14Z,17Z)-OH(12)/18:1(11Z)); PA(20:5(5Z,8Z,10E,14Z,17Z)-OH(12)/18:1(9Z)); PA(20:5(5Z,8Z,10E,14Z,17Z)-OH(12)/18:2(9Z,11Z)); PA(20:5(5Z,8Z,10E,14Z,17Z)-OH(12)/18:2(9Z,12Z)); PA(20:5(5Z,8Z,10E,14Z,17Z)-OH(12)/18:3(6Z,9Z,12Z)); PA(20:5(5Z,8Z,10E,14Z,17Z)-OH(12)/18:3(9Z,12Z,15Z)); PA(20:5(5Z,8Z,10E,14Z,17Z)-OH(12)/18:4(6Z,9Z,12Z,15Z)); PA(20:5(5Z,8Z,10E,14Z,17Z)-OH(12)/19:0); PA(20:5(5Z,8Z,10E,14Z,17Z)-OH(12)/19:2(10Z,13Z)); PA(20:5(5Z,8Z,10E,14Z,17Z)-OH(12)/20:0); PA(20:5(5Z,8Z,10E,14Z,17Z)-OH(12)/20:1(11Z)); PA(20:5(5Z,8Z,10E,14Z,17Z)-OH(12)/20:2(11Z,14Z)); PA(20:5(5Z,8Z,10E,14Z,17Z)-OH(12)/20:3(5Z,8Z,11Z)); PA(20:5(5Z,8Z,10E,14Z,17Z)-OH(12)/20:3(8Z,11Z,14Z)); PA(20:5(5Z,8Z,10E,14Z,17Z)-OH(12)/20:4(5Z,8Z,11Z,14Z)); PA(20:5(5Z,8Z,10E,14Z,17Z)-OH(12)/20:4(8Z,11Z,14Z,17Z)); PA(20:5(5Z,8Z,10E,14Z,17Z)-OH(12)/20:5(5Z,8Z,11Z,14Z,17Z)); PA(20:5(5Z,8Z,10E,14Z,17Z)-OH(12)/21:0); PA(20:5(5Z,8Z,10E,14Z,17Z)-OH(12)/22:0); PA(20:5(5Z,8Z,10E,14Z,17Z)-OH(12)/22:1(13Z)); PA(20:5(5Z,8Z,10E,14Z,17Z)-OH(12)/22:2(13Z,16Z)); PA(20:5(5Z,8Z,10E,14Z,17Z)-OH(12)/22:4(7Z,10Z,13Z,16Z)); PA(20:5(5Z,8Z,10E,14Z,17Z)-OH(12)/22:5(4Z,7Z,10Z,13Z,16Z)); PA(20:5(5Z,8Z,10E,14Z,17Z)-OH(12)/22:5(7Z,10Z,13Z,16Z,19Z)); PA(20:5(5Z,8Z,10E,14Z,17Z)-OH(12)/22:6(4Z,7Z,10Z,13Z,16Z,19Z)); PA(20:5(5Z,8Z,10E,14Z,17Z)-OH(12)/24:0); PA(20:5(5Z,8Z,10E,14Z,17Z)-OH(12)/24:1(15Z)); PA(20:5(5Z,8Z,10E,14Z,17Z)-OH(12)/2:0); PA(20:5(5Z,8Z,10E,14Z,17Z)-OH(12)/8:0); PA(20:5(5Z,8Z,10E,14Z,17Z)-OH(12)/a-13:0); PA(20:5(5Z,8Z,10E,14Z,17Z)-OH(12)/a-15:0); PA(20:5(5Z,8Z,10E,14Z,17Z)-OH(12)/a-17:0); PA(20:5(5Z,8Z,10E,14Z,17Z)-OH(12)/a-21:0); PA(20:5(5Z,8Z,10E,14Z,17Z)-OH(12)/a-25:0); PA(20:5(5Z,8Z,10E,14Z,17Z)-OH(12)/i-12:0); PA(20:5(5Z,8Z,10E,14Z,17Z)-OH(12)/i-13:0); PA(20:5(5Z,8Z,10E,14Z,17Z)-OH(12)/i-14:0); PA(20:5(5Z,8Z,10E,14Z,17Z)-OH(12)/i-15:0); PA(20:5(5Z,8Z,10E,14Z,17Z)-OH(12)/i-16:0); PA(20:5(5Z,8Z,10E,14Z,17Z)-OH(12)/i-17:0); PA(20:5(5Z,8Z,10E,14Z,17Z)-OH(12)/i-18:0); PA(20:5(5Z,8Z,10E,14Z,17Z)-OH(12)/i-19:0); PA(20:5(5Z,8Z,10E,14Z,17Z)-OH(12)/i-20:0); PA(20:5(5Z,8Z,10E,14Z,17Z)-OH(12)/i-21:0); PA(20:5(5Z,8Z,10E,14Z,17Z)-OH(12)/i-22:0); PA(20:5(5Z,8Z,10E,14Z,17Z)-OH(12)/i-24:0); PA(20:5(5Z,8Z,10E,14Z,17Z)-OH(12)/P-16:0); PA(20:5(5Z,8Z,11Z,14Z,16E)-OH(18)/10:0); PA(20:5(5Z,8Z,11Z,14Z,16E)-OH(18)/12:0); PA(20:5(5Z,8Z,11Z,14Z,16E)-OH(18)/13:0); PA(20:5(5Z,8Z,11Z,14Z,16E)-OH(18)/14:0); PA(20:5(5Z,8Z,11Z,14Z,16E)-OH(18)/14:1(9Z)); PA(20:5(5Z,8Z,11Z,14Z,16E)-OH(18)/15:0); PA(20:5(5Z,8Z,11Z,14Z,16E)-OH(18)/16:0); PA(20:5(5Z,8Z,11Z,14Z,16E)-OH(18)/16:1(9Z)); PA(20:5(5Z,8Z,11Z,14Z,16E)-OH(18)/17:0); PA(20:5(5Z,8Z,11Z,14Z,16E)-OH(18)/18:0); PA(20:5(5Z,8Z,11Z,14Z,16E)-OH(18)/18:1(11Z)); PA(20:5(5Z,8Z,11Z,14Z,16E)-OH(18)/18:1(9Z)); PA(20:5(5Z,8Z,11Z,14Z,16E)-OH(18)/18:2(9Z,11Z)); PA(20:5(5Z,8Z,11Z,14Z,16E)-OH(18)/18:2(9Z,12Z)); PA(20:5(5Z,8Z,11Z,14Z,16E)-OH(18)/18:3(6Z,9Z,12Z)); PA(20:5(5Z,8Z,11Z,14Z,16E)-OH(18)/18:3(9Z,12Z,15Z)); PA(20:5(5Z,8Z,11Z,14Z,16E)-OH(18)/18:4(6Z,9Z,12Z,15Z)); PA(20:5(5Z,8Z,11Z,14Z,16E)-OH(18)/19:0); PA(20:5(5Z,8Z,11Z,14Z,16E)-OH(18)/19:2(10Z,13Z)); PA(20:5(5Z,8Z,11Z,14Z,16E)-OH(18)/20:0); PA(20:5(5Z,8Z,11Z,14Z,16E)-OH(18)/20:1(11Z)); PA(20:5(5Z,8Z,11Z,14Z,16E)-OH(18)/20:2(11Z,14Z)); PA(20:5(5Z,8Z,11Z,14Z,16E)-OH(18)/20:3(5Z,8Z,11Z)); PA(20:5(5Z,8Z,11Z,14Z,16E)-OH(18)/20:3(8Z,11Z,14Z)); PA(20:5(5Z,8Z,11Z,14Z,16E)-OH(18)/20:4(5Z,8Z,11Z,14Z)); PA(20:5(5Z,8Z,11Z,14Z,16E)-OH(18)/20:4(8Z,11Z,14Z,17Z)); PA(20:5(5Z,8Z,11Z,14Z,16E)-OH(18)/20:5(5Z,8Z,11Z,14Z,17Z)); PA(20:5(5Z,8Z,11Z,14Z,16E)-OH(18)/21:0); PA(20:5(5Z,8Z,11Z,14Z,16E)-OH(18)/22:0); PA(20:5(5Z,8Z,11Z,14Z,16E)-OH(18)/22:1(13Z)); PA(20:5(5Z,8Z,11Z,14Z,16E)-OH(18)/22:2(13Z,16Z)); PA(20:5(5Z,8Z,11Z,14Z,16E)-OH(18)/22:4(7Z,10Z,13Z,16Z)); PA(20:5(5Z,8Z,11Z,14Z,16E)-OH(18)/22:5(4Z,7Z,10Z,13Z,16Z)); PA(20:5(5Z,8Z,11Z,14Z,16E)-OH(18)/22:5(7Z,10Z,13Z,16Z,19Z)); PA(20:5(5Z,8Z,11Z,14Z,16E)-OH(18)/22:6(4Z,7Z,10Z,13Z,16Z,19Z)); PA(20:5(5Z,8Z,11Z,14Z,16E)-OH(18)/24:0); PA(20:5(5Z,8Z,11Z,14Z,16E)-OH(18)/24:1(15Z)); PA(20:5(5Z,8Z,11Z,14Z,16E)-OH(18)/2:0); PA(20:5(5Z,8Z,11Z,14Z,16E)-OH(18)/8:0); PA(20:5(5Z,8Z,11Z,14Z,16E)-OH(18)/a-13:0); PA(20:5(5Z,8Z,11Z,14Z,16E)-OH(18)/a-15:0); PA(20:5(5Z,8Z,11Z,14Z,16E)-OH(18)/a-17:0); PA(20:5(5Z,8Z,11Z,14Z,16E)-OH(18)/a-21:0); PA(20:5(5Z,8Z,11Z,14Z,16E)-OH(18)/a-25:0); PA(20:5(5Z,8Z,11Z,14Z,16E)-OH(18)/i-12:0); PA(20:5(5Z,8Z,11Z,14Z,16E)-OH(18)/i-13:0); PA(20:5(5Z,8Z,11Z,14Z,16E)-OH(18)/i-14:0); PA(20:5(5Z,8Z,11Z,14Z,16E)-OH(18)/i-15:0); PA(20:5(5Z,8Z,11Z,14Z,16E)-OH(18)/i-16:0); PA(20:5(5Z,8Z,11Z,14Z,16E)-OH(18)/i-17:0); PA(20:5(5Z,8Z,11Z,14Z,16E)-OH(18)/i-18:0); PA(20:5(5Z,8Z,11Z,14Z,16E)-OH(18)/i-19:0); PA(20:5(5Z,8Z,11Z,14Z,16E)-OH(18)/i-20:0); PA(20:5(5Z,8Z,11Z,14Z,16E)-OH(18)/i-21:0); PA(20:5(5Z,8Z,11Z,14Z,16E)-OH(18)/i-22:0); PA(20:5(5Z,8Z,11Z,14Z,16E)-OH(18)/i-24:0); PA(20:5(5Z,8Z,11Z,14Z,16E)-OH(18)/P-16:0); PA(20:5(5Z,8Z,11Z,14Z,16E)-OH(18R)/10:0); PA(20:5(5Z,8Z,11Z,14Z,16E)-OH(18R)/12:0); PA(20:5(5Z,8Z,11Z,14Z,16E)-OH(18R)/13:0); PA(20:5(5Z,8Z,11Z,14Z,16E)-OH(18R)/14:0); PA(20:5(5Z,8Z,11Z,14Z,16E)-OH(18R)/14:1(9Z)); PA(20:5(5Z,8Z,11Z,14Z,16E)-OH(18R)/15:0); PA(20:5(5Z,8Z,11Z,14Z,16E)-OH(18R)/16:0); PA(20:5(5Z,8Z,11Z,14Z,16E)-OH(18R)/16:1(9Z)); PA(20:5(5Z,8Z,11Z,14Z,16E)-OH(18R)/17:0); PA(20:5(5Z,8Z,11Z,14Z,16E)-OH(18R)/18:0); PA(20:5(5Z,8Z,11Z,14Z,16E)-OH(18R)/18:1(11Z)); PA(20:5(5Z,8Z,11Z,14Z,16E)-OH(18R)/18:1(9Z)); PA(20:5(5Z,8Z,11Z,14Z,16E)-OH(18R)/18:2(9Z,11Z)); PA(20:5(5Z,8Z,11Z,14Z,16E)-OH(18R)/18:2(9Z,12Z)); PA(20:5(5Z,8Z,11Z,14Z,16E)-OH(18R)/18:3(6Z,9Z,12Z)); PA(20:5(5Z,8Z,11Z,14Z,16E)-OH(18R)/18:3(9Z,12Z,15Z)); PA(20:5(5Z,8Z,11Z,14Z,16E)-OH(18R)/18:4(6Z,9Z,12Z,15Z)); PA(20:5(5Z,8Z,11Z,14Z,16E)-OH(18R)/19:0); PA(20:5(5Z,8Z,11Z,14Z,16E)-OH(18R)/19:2(10Z,13Z)); PA(20:5(5Z,8Z,11Z,14Z,16E)-OH(18R)/20:0); PA(20:5(5Z,8Z,11Z,14Z,16E)-OH(18R)/20:1(11Z)); PA(20:5(5Z,8Z,11Z,14Z,16E)-OH(18R)/20:2(11Z,14Z)); PA(20:5(5Z,8Z,11Z,14Z,16E)-OH(18R)/20:3(5Z,8Z,11Z)); PA(20:5(5Z,8Z,11Z,14Z,16E)-OH(18R)/20:3(8Z,11Z,14Z)); PA(20:5(5Z,8Z,11Z,14Z,16E)-OH(18R)/20:4(5Z,8Z,11Z,14Z)); PA(20:5(5Z,8Z,11Z,14Z,16E)-OH(18R)/20:4(8Z,11Z,14Z,17Z)); PA(20:5(5Z,8Z,11Z,14Z,16E)-OH(18R)/20:5(5Z,8Z,11Z,14Z,17Z)); PA(20:5(5Z,8Z,11Z,14Z,16E)-OH(18R)/21:0); PA(20:5(5Z,8Z,11Z,14Z,16E)-OH(18R)/22:0); PA(20:5(5Z,8Z,11Z,14Z,16E)-OH(18R)/22:1(13Z)); PA(20:5(5Z,8Z,11Z,14Z,16E)-OH(18R)/22:2(13Z,16Z)); PA(20:5(5Z,8Z,11Z,14Z,16E)-OH(18R)/22:4(7Z,10Z,13Z,16Z)); PA(20:5(5Z,8Z,11Z,14Z,16E)-OH(18R)/22:5(4Z,7Z,10Z,13Z,16Z)); PA(20:5(5Z,8Z,11Z,14Z,16E)-OH(18R)/22:5(7Z,10Z,13Z,16Z,19Z)); PA(20:5(5Z,8Z,11Z,14Z,16E)-OH(18R)/22:6(4Z,7Z,10Z,13Z,16Z,19Z)); PA(20:5(5Z,8Z,11Z,14Z,16E)-OH(18R)/24:0); PA(20:5(5Z,8Z,11Z,14Z,16E)-OH(18R)/24:1(15Z)); PA(20:5(5Z,8Z,11Z,14Z,16E)-OH(18R)/2:0); PA(20:5(5Z,8Z,11Z,14Z,16E)-OH(18R)/8:0); PA(20:5(5Z,8Z,11Z,14Z,16E)-OH(18R)/a-13:0); PA(20:5(5Z,8Z,11Z,14Z,16E)-OH(18R)/a-15:0); PA(20:5(5Z,8Z,11Z,14Z,16E)-OH(18R)/a-17:0); PA(20:5(5Z,8Z,11Z,14Z,16E)-OH(18R)/a-21:0); PA(20:5(5Z,8Z,11Z,14Z,16E)-OH(18R)/a-25:0); PA(20:5(5Z,8Z,11Z,14Z,16E)-OH(18R)/i-12:0); PA(20:5(5Z,8Z,11Z,14Z,16E)-OH(18R)/i-13:0); PA(20:5(5Z,8Z,11Z,14Z,16E)-OH(18R)/i-14:0); PA(20:5(5Z,8Z,11Z,14Z,16E)-OH(18R)/i-15:0); PA(20:5(5Z,8Z,11Z,14Z,16E)-OH(18R)/i-16:0); PA(20:5(5Z,8Z,11Z,14Z,16E)-OH(18R)/i-17:0); PA(20:5(5Z,8Z,11Z,14Z,16E)-OH(18R)/i-18:0); PA(20:5(5Z,8Z,11Z,14Z,16E)-OH(18R)/i-19:0); PA(20:5(5Z,8Z,11Z,14Z,16E)-OH(18R)/i-20:0); PA(20:5(5Z,8Z,11Z,14Z,16E)-OH(18R)/i-21:0); PA(20:5(5Z,8Z,11Z,14Z,16E)-OH(18R)/i-22:0); PA(20:5(5Z,8Z,11Z,14Z,16E)-OH(18R)/i-24:0); PA(20:5(5Z,8Z,11Z,14Z,16E)-OH(18R)/P-16:0); PA(20:5(5Z,8Z,11Z,14Z,17Z)/14:0); PA(20:5(5Z,8Z,11Z,14Z,17Z)/14:1(9Z)); PA(20:5(5Z,8Z,11Z,14Z,17Z)/15:0); PA(20:5(5Z,8Z,11Z,14Z,17Z)/16:0); PA(20:5(5Z,8Z,11Z,14Z,17Z)/16:1(9Z)); PA(20:5(5Z,8Z,11Z,14Z,17Z)/18:0); PA(20:5(5Z,8Z,11Z,14Z,17Z)/18:1(11Z)); PA(20:5(5Z,8Z,11Z,14Z,17Z)/18:1(12Z)-2OH(9,10)); PA(20:5(5Z,8Z,11Z,14Z,17Z)/18:1(12Z)-O(9S,10R)); PA(20:5(5Z,8Z,11Z,14Z,17Z)/18:1(9Z)); PA(20:5(5Z,8Z,11Z,14Z,17Z)/18:1(9Z)-O(12,13)); PA(20:5(5Z,8Z,11Z,14Z,17Z)/18:2(10E,12Z)+=O(9)); PA(20:5(5Z,8Z,11Z,14Z,17Z)/18:2(9Z,11E)+=O(13)); PA(20:5(5Z,8Z,11Z,14Z,17Z)/18:2(9Z,12Z)); PA(20:5(5Z,8Z,11Z,14Z,17Z)/18:3(10,12,15)-OH(9)); PA(20:5(5Z,8Z,11Z,14Z,17Z)/18:3(6Z,9Z,12Z)); PA(20:5(5Z,8Z,11Z,14Z,17Z)/18:3(9,11,15)-OH(13)); PA(20:5(5Z,8Z,11Z,14Z,17Z)/18:3(9Z,12Z,15Z)); PA(20:5(5Z,8Z,11Z,14Z,17Z)/18:4(6Z,9Z,12Z,15Z)); PA(20:5(5Z,8Z,11Z,14Z,17Z)/20:0); PA(20:5(5Z,8Z,11Z,14Z,17Z)/20:1(11Z)); PA(20:5(5Z,8Z,11Z,14Z,17Z)/20:2(11Z,14Z)); PA(20:5(5Z,8Z,11Z,14Z,17Z)/20:3(5Z,11Z,14Z)-O(8,9)); PA(20:5(5Z,8Z,11Z,14Z,17Z)/20:3(5Z,8Z,11Z)); PA(20:5(5Z,8Z,11Z,14Z,17Z)/20:3(5Z,8Z,11Z)-O(14R,15S)); PA(20:5(5Z,8Z,11Z,14Z,17Z)/20:3(5Z,8Z,14Z)-O(11S,12R)); PA(20:5(5Z,8Z,11Z,14Z,17Z)/20:3(6,8,11)-OH(5)); PA(20:5(5Z,8Z,11Z,14Z,17Z)/20:3(8Z,11Z,14Z)); PA(20:5(5Z,8Z,11Z,14Z,17Z)/20:3(8Z,11Z,14Z)-2OH(5,6)); PA(20:5(5Z,8Z,11Z,14Z,17Z)/20:3(8Z,11Z,14Z)-O(5,6)); PA(20:5(5Z,8Z,11Z,14Z,17Z)/20:4(5E,8Z,12Z,14Z)-OH(11R)); PA(20:5(5Z,8Z,11Z,14Z,17Z)/20:4(5Z,7E,11Z,14Z)-OH(9)); PA(20:5(5Z,8Z,11Z,14Z,17Z)/20:4(5Z,8Z,10E,14Z)-OH(12S)); PA(20:5(5Z,8Z,11Z,14Z,17Z)/20:4(5Z,8Z,11Z,13E)+=O(15)); PA(20:5(5Z,8Z,11Z,14Z,17Z)/20:4(5Z,8Z,11Z,13E)-OH(15S)); PA(20:5(5Z,8Z,11Z,14Z,17Z)/20:4(5Z,8Z,11Z,14Z)); PA(20:5(5Z,8Z,11Z,14Z,17Z)/20:4(5Z,8Z,11Z,14Z)-OH(16R)); PA(20:5(5Z,8Z,11Z,14Z,17Z)/20:4(5Z,8Z,11Z,14Z)-OH(17)); PA(20:5(5Z,8Z,11Z,14Z,17Z)/20:4(5Z,8Z,11Z,14Z)-OH(18R)); PA(20:5(5Z,8Z,11Z,14Z,17Z)/20:4(5Z,8Z,11Z,14Z)-OH(19S)); PA(20:5(5Z,8Z,11Z,14Z,17Z)/20:4(5Z,8Z,11Z,14Z)-OH(20)); PA(20:5(5Z,8Z,11Z,14Z,17Z)/20:4(6E,8Z,11Z,13E)-2OH(5S,15S)); PA(20:5(5Z,8Z,11Z,14Z,17Z)/20:4(6E,8Z,11Z,14Z)+=O(5)); PA(20:5(5Z,8Z,11Z,14Z,17Z)/20:4(6E,8Z,11Z,14Z)-OH(5S)); PA(20:5(5Z,8Z,11Z,14Z,17Z)/20:4(6Z,8E,10E,14Z)-2OH(5S,12R)); PA(20:5(5Z,8Z,11Z,14Z,17Z)/20:4(7E,9E,11Z,13E)-3OH(5S,6R,15S)); PA(20:5(5Z,8Z,11Z,14Z,17Z)/20:4(8Z,11Z,14Z,17Z)); PA(20:5(5Z,8Z,11Z,14Z,17Z)/20:4(8Z,11Z,14Z,17Z)-2OH(5S,6R)); PA(20:5(5Z,8Z,11Z,14Z,17Z)/20:5(5Z,8Z,10E,14Z,17Z)-OH(12)); PA(20:5(5Z,8Z,11Z,14Z,17Z)/20:5(5Z,8Z,11Z,14Z,16E)-OH(18)); PA(20:5(5Z,8Z,11Z,14Z,17Z)/20:5(5Z,8Z,11Z,14Z,16E)-OH(18R)); PA(20:5(5Z,8Z,11Z,14Z,17Z)/20:5(5Z,8Z,11Z,14Z,17Z)); PA(20:5(5Z,8Z,11Z,14Z,17Z)/20:5(6E,8Z,11Z,14Z,17Z)-OH(5)); PA(20:5(5Z,8Z,11Z,14Z,17Z)/20:5(7Z,9Z,11E,13E,17Z)-3OH(5,6,15)); PA(20:5(5Z,8Z,11Z,14Z,17Z)/22:0); PA(20:5(5Z,8Z,11Z,14Z,17Z)/22:1(13Z)); PA(20:5(5Z,8Z,11Z,14Z,17Z)/22:2(13Z,16Z)); PA(20:5(5Z,8Z,11Z,14Z,17Z)/22:4(7Z,10Z,13Z,16Z)); PA(20:5(5Z,8Z,11Z,14Z,17Z)/22:5(4Z,7Z,10Z,13Z,16Z)); PA(20:5(5Z,8Z,11Z,14Z,17Z)/22:5(4Z,7Z,10Z,13Z,19Z)-O(16,17)); PA(20:5(5Z,8Z,11Z,14Z,17Z)/22:5(7Z,10Z,13Z,16Z,19Z)); PA(20:5(5Z,8Z,11Z,14Z,17Z)/22:6(4Z,7Z,10Z,12E,16Z,19Z)-OH(14)); PA(20:5(5Z,8Z,11Z,14Z,17Z)/22:6(4Z,7Z,10Z,13E,15E,19Z)-OH(17)); PA(20:5(5Z,8Z,11Z,14Z,17Z)/22:6(4Z,7Z,10Z,13Z,16Z,19Z)); PA(20:5(5Z,8Z,11Z,14Z,17Z)/22:6(4Z,7Z,11E,13Z,15E,19Z)-2OH(10S,17)); PA(20:5(5Z,8Z,11Z,14Z,17Z)/22:6(4Z,8Z,10Z,13Z,16Z,19Z)-OH(7)); PA(20:5(5Z,8Z,11Z,14Z,17Z)/22:6(5Z,7Z,10Z,13Z,16Z,19Z)-OH(4)); PA(20:5(5Z,8Z,11Z,14Z,17Z)/22:6(5Z,8E,10Z,13Z,15E,19Z)-2OH(7S, 17S)); PA(20:5(5Z,8Z,11Z,14Z,17Z)/24:0); PA(20:5(5Z,8Z,11Z,14Z,17Z)/24:1(15Z)); PA(20:5(5Z,8Z,11Z,14Z,17Z)/5-iso PGF2VI); PA(20:5(5Z,8Z,11Z,14Z,17Z)/6 keto-PGF1alpha); PA(20:5(5Z,8Z,11Z,14Z,17Z)/LTE4); PA(20:5(5Z,8Z,11Z,14Z,17Z)/PGD1); PA(20:5(5Z,8Z,11Z,14Z,17Z)/PGD2); PA(20:5(5Z,8Z,11Z,14Z,17Z)/PGE1); PA(20:5(5Z,8Z,11Z,14Z,17Z)/PGE2); PA(20:5(5Z,8Z,11Z,14Z,17Z)/PGF1alpha); PA(20:5(5Z,8Z,11Z,14Z,17Z)/PGF2alpha); PA(20:5(5Z,8Z,11Z,14Z,17Z)/PGJ2); PA(20:5(5Z,8Z,11Z,14Z,17Z)/TXB2); PA(20:5(6E,8Z,11Z,14Z,17Z)-OH(5)/10:0); PA(20:5(6E,8Z,11Z,14Z,17Z)-OH(5)/12:0); PA(20:5(6E,8Z,11Z,14Z,17Z)-OH(5)/13:0); PA(20:5(6E,8Z,11Z,14Z,17Z)-OH(5)/14:0); PA(20:5(6E,8Z,11Z,14Z,17Z)-OH(5)/14:1(9Z)); PA(20:5(6E,8Z,11Z,14Z,17Z)-OH(5)/15:0); PA(20:5(6E,8Z,11Z,14Z,17Z)-OH(5)/16:0); PA(20:5(6E,8Z,11Z,14Z,17Z)-OH(5)/16:1(9Z)); PA(20:5(6E,8Z,11Z,14Z,17Z)-OH(5)/17:0); PA(20:5(6E,8Z,11Z,14Z,17Z)-OH(5)/18:0); PA(20:5(6E,8Z,11Z,14Z,17Z)-OH(5)/18:1(11Z)); PA(20:5(6E,8Z,11Z,14Z,17Z)-OH(5)/18:1(9Z)); PA(20:5(6E,8Z,11Z,14Z,17Z)-OH(5)/18:2(9Z,11Z)); PA(20:5(6E,8Z,11Z,14Z,17Z)-OH(5)/18:2(9Z,12Z)); PA(20:5(6E,8Z,11Z,14Z,17Z)-OH(5)/18:3(6Z,9Z,12Z)); PA(20:5(6E,8Z,11Z,14Z,17Z)-OH(5)/18:3(9Z,12Z,15Z)); PA(20:5(6E,8Z,11Z,14Z,17Z)-OH(5)/18:4(6Z,9Z,12Z,15Z)); PA(20:5(6E,8Z,11Z,14Z,17Z)-OH(5)/19:0); PA(20:5(6E,8Z,11Z,14Z,17Z)-OH(5)/19:2(10Z,13Z)); PA(20:5(6E,8Z,11Z,14Z,17Z)-OH(5)/20:0); PA(20:5(6E,8Z,11Z,14Z,17Z)-OH(5)/20:1(11Z)); PA(20:5(6E,8Z,11Z,14Z,17Z)-OH(5)/20:2(11Z,14Z)); PA(20:5(6E,8Z,11Z,14Z,17Z)-OH(5)/20:3(5Z,8Z,11Z)); PA(20:5(6E,8Z,11Z,14Z,17Z)-OH(5)/20:3(8Z,11Z,14Z)); PA(20:5(6E,8Z,11Z,14Z,17Z)-OH(5)/20:4(5Z,8Z,11Z,14Z)); PA(20:5(6E,8Z,11Z,14Z,17Z)-OH(5)/20:4(8Z,11Z,14Z,17Z)); PA(20:5(6E,8Z,11Z,14Z,17Z)-OH(5)/20:5(5Z,8Z,11Z,14Z,17Z)); PA(20:5(6E,8Z,11Z,14Z,17Z)-OH(5)/21:0); PA(20:5(6E,8Z,11Z,14Z,17Z)-OH(5)/22:0); PA(20:5(6E,8Z,11Z,14Z,17Z)-OH(5)/22:1(13Z)); PA(20:5(6E,8Z,11Z,14Z,17Z)-OH(5)/22:2(13Z,16Z)); PA(20:5(6E,8Z,11Z,14Z,17Z)-OH(5)/22:4(7Z,10Z,13Z,16Z)); PA(20:5(6E,8Z,11Z,14Z,17Z)-OH(5)/22:5(4Z,7Z,10Z,13Z,16Z)); PA(20:5(6E,8Z,11Z,14Z,17Z)-OH(5)/22:5(7Z,10Z,13Z,16Z,19Z)); PA(20:5(6E,8Z,11Z,14Z,17Z)-OH(5)/22:6(4Z,7Z,10Z,13Z,16Z,19Z)); PA(20:5(6E,8Z,11Z,14Z,17Z)-OH(5)/24:0); PA(20:5(6E,8Z,11Z,14Z,17Z)-OH(5)/24:1(15Z)); PA(20:5(6E,8Z,11Z,14Z,17Z)-OH(5)/2:0); PA(20:5(6E,8Z,11Z,14Z,17Z)-OH(5)/8:0); PA(20:5(6E,8Z,11Z,14Z,17Z)-OH(5)/a-13:0); PA(20:5(6E,8Z,11Z,14Z,17Z)-OH(5)/a-15:0); PA(20:5(6E,8Z,11Z,14Z,17Z)-OH(5)/a-17:0); PA(20:5(6E,8Z,11Z,14Z,17Z)-OH(5)/a-21:0); PA(20:5(6E,8Z,11Z,14Z,17Z)-OH(5)/a-25:0); PA(20:5(6E,8Z,11Z,14Z,17Z)-OH(5)/i-12:0); PA(20:5(6E,8Z,11Z,14Z,17Z)-OH(5)/i-13:0); PA(20:5(6E,8Z,11Z,14Z,17Z)-OH(5)/i-14:0); PA(20:5(6E,8Z,11Z,14Z,17Z)-OH(5)/i-15:0); PA(20:5(6E,8Z,11Z,14Z,17Z)-OH(5)/i-16:0); PA(20:5(6E,8Z,11Z,14Z,17Z)-OH(5)/i-17:0); PA(20:5(6E,8Z,11Z,14Z,17Z)-OH(5)/i-18:0); PA(20:5(6E,8Z,11Z,14Z,17Z)-OH(5)/i-19:0); PA(20:5(6E,8Z,11Z,14Z,17Z)-OH(5)/i-20:0); PA(20:5(6E,8Z,11Z,14Z,17Z)-OH(5)/i-21:0); PA(20:5(6E,8Z,11Z,14Z,17Z)-OH(5)/i-22:0); PA(20:5(6E,8Z,11Z,14Z,17Z)-OH(5)/i-24:0); PA(20:5(6E,8Z,11Z,14Z,17Z)-OH(5)/P-16:0); PA(20:5(7Z,9Z,11E,13E,17Z)-3OH(5,6,15)/10:0); PA(20:5(7Z,9Z,11E,13E,17Z)-3OH(5,6,15)/12:0); PA(20:5(7Z,9Z,11E,13E,17Z)-3OH(5,6,15)/13:0); PA(20:5(7Z,9Z,11E,13E,17Z)-3OH(5,6,15)/14:0); PA(20:5(7Z,9Z,11E,13E,17Z)-3OH(5,6,15)/14:1(9Z)); PA(20:5(7Z,9Z,11E,13E,17Z)-3OH(5,6,15)/15:0); PA(20:5(7Z,9Z,11E,13E,17Z)-3OH(5,6,15)/16:0); PA(20:5(7Z,9Z,11E,13E,17Z)-3OH(5,6,15)/16:1(9Z)); PA(20:5(7Z,9Z,11E,13E,17Z)-3OH(5,6,15)/17:0); PA(20:5(7Z,9Z,11E,13E,17Z)-3OH(5,6,15)/18:0); PA(20:5(7Z,9Z,11E,13E,17Z)-3OH(5,6,15)/18:1(11Z)); PA(20:5(7Z,9Z,11E,13E,17Z)-3OH(5,6,15)/18:1(9Z)); PA(20:5(7Z,9Z,11E,13E,17Z)-3OH(5,6,15)/18:2(9Z,11Z)); PA(20:5(7Z,9Z,11E,13E,17Z)-3OH(5,6,15)/18:2(9Z,12Z)); PA(20:5(7Z,9Z,11E,13E,17Z)-3OH(5,6,15)/18:3(6Z,9Z,12Z)); PA(20:5(7Z,9Z,11E,13E,17Z)-3OH(5,6,15)/18:3(9Z,12Z,15Z)); PA(20:5(7Z,9Z,11E,13E,17Z)-3OH(5,6,15)/18:4(6Z,9Z,12Z,15Z)); PA(20:5(7Z,9Z,11E,13E,17Z)-3OH(5,6,15)/19:0); PA(20:5(7Z,9Z,11E,13E,17Z)-3OH(5,6,15)/19:2(10Z,13Z)); PA(20:5(7Z,9Z,11E,13E,17Z)-3OH(5,6,15)/20:0); PA(20:5(7Z,9Z,11E,13E,17Z)-3OH(5,6,15)/20:1(11Z)); PA(20:5(7Z,9Z,11E,13E,17Z)-3OH(5,6,15)/20:2(11Z,14Z)); PA(20:5(7Z,9Z,11E,13E,17Z)-3OH(5,6,15)/20:3(5Z,8Z,11Z)); PA(20:5(7Z,9Z,11E,13E,17Z)-3OH(5,6,15)/20:3(8Z,11Z,14Z)); PA(20:5(7Z,9Z,11E,13E,17Z)-3OH(5,6,15)/20:4(5Z,8Z,11Z,14Z)); PA(20:5(7Z,9Z,11E,13E,17Z)-3OH(5,6,15)/20:4(8Z,11Z,14Z,17Z)); PA(20:5(7Z,9Z,11E,13E,17Z)-3OH(5,6,15)/20:5(5Z,8Z,11Z,14Z,17Z)); PA(20:5(7Z,9Z,11E,13E,17Z)-3OH(5,6,15)/21:0); PA(20:5(7Z,9Z,11E,13E,17Z)-3OH(5,6,15)/22:0); PA(20:5(7Z,9Z,11E,13E,17Z)-3OH(5,6,15)/22:1(13Z)); PA(20:5(7Z,9Z,11E,13E,17Z)-3OH(5,6,15)/22:2(13Z,16Z)); PA(20:5(7Z,9Z,11E,13E,17Z)-3OH(5,6,15)/22:4(7Z,10Z,13Z,16Z)); PA(20:5(7Z,9Z,11E,13E,17Z)-3OH(5,6,15)/22:5(4Z,7Z,10Z,13Z,16Z)); PA(20:5(7Z,9Z,11E,13E,17Z)-3OH(5,6,15)/22:5(7Z,10Z,13Z,16Z,19Z)); PA(20:5(7Z,9Z,11E,13E,17Z)-3OH(5,6,15)/22:6(4Z,7Z,10Z,13Z,16Z,19Z)); PA(20:5(7Z,9Z,11E,13E,17Z)-3OH(5,6,15)/24:0); PA(20:5(7Z,9Z,11E,13E,17Z)-3OH(5,6,15)/24:1(15Z)); PA(20:5(7Z,9Z,11E,13E,17Z)-3OH(5,6,15)/2:0); PA(20:5(7Z,9Z,11E,13E,17Z)-3OH(5,6,15)/8:0); PA(20:5(7Z,9Z,11E,13E,17Z)-3OH(5,6,15)/a-13:0); PA(20:5(7Z,9Z,11E,13E,17Z)-3OH(5,6,15)/a-15:0); PA(20:5(7Z,9Z,11E,13E,17Z)-3OH(5,6,15)/a-17:0); PA(20:5(7Z,9Z,11E,13E,17Z)-3OH(5,6,15)/a-21:0); PA(20:5(7Z,9Z,11E,13E,17Z)-3OH(5,6,15)/a-25:0); PA(20:5(7Z,9Z,11E,13E,17Z)-3OH(5,6,15)/i-12:0); PA(20:5(7Z,9Z,11E,13E,17Z)-3OH(5,6,15)/i-13:0); PA(20:5(7Z,9Z,11E,13E,17Z)-3OH(5,6,15)/i-14:0); PA(20:5(7Z,9Z,11E,13E,17Z)-3OH(5,6,15)/i-15:0); PA(20:5(7Z,9Z,11E,13E,17Z)-3OH(5,6,15)/i-16:0); PA(20:5(7Z,9Z,11E,13E,17Z)-3OH(5,6,15)/i-17:0); PA(20:5(7Z,9Z,11E,13E,17Z)-3OH(5,6,15)/i-18:0); PA(20:5(7Z,9Z,11E,13E,17Z)-3OH(5,6,15)/i-19:0); PA(20:5(7Z,9Z,11E,13E,17Z)-3OH(5,6,15)/i-20:0); PA(20:5(7Z,9Z,11E,13E,17Z)-3OH(5,6,15)/i-21:0); PA(20:5(7Z,9Z,11E,13E,17Z)-3OH(5,6,15)/i-22:0); PA(20:5(7Z,9Z,11E,13E,17Z)-3OH(5,6,15)/i-24:0); PA(20:5(7Z,9Z,11E,13E,17Z)-3OH(5,6,15)/P-16:0); PA(21:0/10:0); PA(21:0/12:0); PA(21:0/13:0); PA(21:0/14:0); PA(21:0/15:0); PA(21:0/16:0); PA(21:0/17:0); PA(21:0/18:0); PA(21:0/18:1(12Z)-2OH(9,10)); PA(21:0/18:1(12Z)-O(9S,10R)); PA(21:0/18:1(9Z)-O(12,13)); PA(21:0/18:2(10E,12Z)+=O(9)); PA(21:0/18:2(9Z,11E)+=O(13)); PA(21:0/18:3(10,12,15)-OH(9)); PA(21:0/18:3(9,11,15)-OH(13)); PA(21:0/19:0); PA(21:0/20:0); PA(21:0/20:3(5Z,11Z,14Z)-O(8,9)); PA(21:0/20:3(5Z,8Z,11Z)-O(14R,15S)); PA(21:0/20:3(5Z,8Z,14Z)-O(11S,12R)); PA(21:0/20:3(6,8,11)-OH(5)); PA(21:0/20:3(8Z,11Z,14Z)-2OH(5,6)); PA(21:0/20:3(8Z,11Z,14Z)-O(5,6)); PA(21:0/20:4(5E,8Z,12Z,14Z)-OH(11R)); PA(21:0/20:4(5Z,7E,11Z,14Z)-OH(9)); PA(21:0/20:4(5Z,8Z,10E,14Z)-OH(12S)); PA(21:0/20:4(5Z,8Z,11Z,13E)+=O(15)); PA(21:0/20:4(5Z,8Z,11Z,13E)-OH(15S)); PA(21:0/20:4(5Z,8Z,11Z,14Z)-OH(16R)); PA(21:0/20:4(5Z,8Z,11Z,14Z)-OH(17)); PA(21:0/20:4(5Z,8Z,11Z,14Z)-OH(18R)); PA(21:0/20:4(5Z,8Z,11Z,14Z)-OH(19S)); PA(21:0/20:4(5Z,8Z,11Z,14Z)-OH(20)); PA(21:0/20:4(6E,8Z,11Z,13E)-2OH(5S,15S)); PA(21:0/20:4(6E,8Z,11Z,14Z)+=O(5)); PA(21:0/20:4(6E,8Z,11Z,14Z)-OH(5S)); PA(21:0/20:4(6Z,8E,10E,14Z)-2OH(5S,12R)); PA(21:0/20:4(7E,9E,11Z,13E)-3OH(5S,6R,15S)); PA(21:0/20:4(8Z,11Z,14Z,17Z)-2OH(5S,6R)); PA(21:0/20:5(5Z,8Z,10E,14Z,17Z)-OH(12)); PA(21:0/20:5(5Z,8Z,11Z,14Z,16E)-OH(18)); PA(21:0/20:5(5Z,8Z,11Z,14Z,16E)-OH(18R)); PA(21:0/20:5(6E,8Z,11Z,14Z,17Z)-OH(5)); PA(21:0/20:5(7Z,9Z,11E,13E,17Z)-3OH(5,6,15)); PA(21:0/21:0); PA(21:0/22:0); PA(21:0/22:5(4Z,7Z,10Z,13Z,19Z)-O(16,17)); PA(21:0/22:6(4Z,7Z,10Z,12E,16Z,19Z)-OH(14)); PA(21:0/22:6(4Z,7Z,11E,13Z,15E,19Z)-2OH(10S,17)); PA(21:0/22:6(4Z,8Z,10Z,13Z,16Z,19Z)-OH(7)); PA(21:0/22:6(5Z,7Z,10Z,13Z,16Z,19Z)-OH(4)); PA(21:0/22:6(5Z,8E,10Z,13Z,15E,19Z)-2OH(7S, 17S)); PA(21:0/5-iso PGF2VI); PA(21:0/6 keto-PGF1alpha); PA(21:0/8:0); PA(21:0/a-13:0); PA(21:0/a-15:0); PA(21:0/a-17:0); PA(21:0/a-21:0); PA(21:0/a-25:0); PA(21:0/i-12:0); PA(21:0/i-13:0); PA(21:0/i-14:0); PA(21:0/i-15:0); PA(21:0/i-16:0); PA(21:0/i-17:0); PA(21:0/i-18:0); PA(21:0/i-19:0); PA(21:0/i-20:0); PA(21:0/i-21:0); PA(21:0/i-22:0); PA(21:0/i-24:0); PA(21:0/LTE4); PA(21:0/PGD1); PA(21:0/PGD2); PA(21:0/PGE1); PA(21:0/PGE2); PA(21:0/PGF1alpha); PA(21:0/PGF2alpha); PA(21:0/PGJ2); PA(21:0/TXB2); PA(22:0/10:0); PA(22:0/12:0); PA(22:0/13:0); PA(22:0/14:0); PA(22:0/14:1(9Z)); PA(22:0/15:0); PA(22:0/16:0); PA(22:0/16:1(9Z)); PA(22:0/17:0); PA(22:0/18:0); PA(22:0/18:1(11Z)); PA(22:0/18:1(12Z)-2OH(9,10)); PA(22:0/18:1(12Z)-O(9S,10R)); PA(22:0/18:1(9Z))